# Fatty acid metabolism - Bacillus cereus F837/76
KEGG pathway bcf01212
Organism: Bacillus cereus F837/76 (Prokaryotes > Bacteria > Bacilli > Bacillus)
Genes are placed on KEGG's reference pathway by orthology. The organism may not use every step.
Class: Pathway map

## Fatty acid biosynthesis, elongation (module M00083, complete in this genome)
Step 1: Acetyl-[acyl-carrier protein] + Malonyl-[acyl-carrier protein] => Acetoacetyl-[acp]. Acetyl-[acyl-carrier protein] + Malonyl-[acyl-carrier protein] <=> Acetoacetyl-[acp] + CO2 + Acyl-carrier protein (R04355, EC 2.3.1.179). Catalysed by 3-oxoacyl-[acyl-carrier-protein] synthase II: bcf_05905.
Step 2: Acetoacetyl-[acp] => (3R)-3-Hydroxybutanoyl-[acyl-carrier protein]. (3R)-3-Hydroxybutanoyl-[acyl-carrier protein] + NADP+ <=> Acetoacetyl-[acp] + NADPH + H+ (R04533, EC 1.1.1.100). Catalysed by 3-oxoacyl-[acyl-carrier protein] reductase: bcf_01040, bcf_09050, bcf_16525, bcf_17620, bcf_18785, bcf_19125, bcf_23190.
Step 3: (3R)-3-Hydroxybutanoyl-[acyl-carrier protein] => But-2-enoyl-[acyl-carrier protein]. (3R)-3-Hydroxybutanoyl-[acyl-carrier protein] <=> But-2-enoyl-[acyl-carrier protein] + H2O (R04428, EC 4.2.1.59). Catalysed by 3-hydroxyacyl-[acyl-carrier-protein] dehydratase: bcf_14175, bcf_26470.
Step 4: But-2-enoyl-[acyl-carrier protein] => Butyryl-[acp]. Butyryl-[acp] + NAD+ <=> But-2-enoyl-[acyl-carrier protein] + NADH + H+ (R04429, EC 1.3.1.9). Catalysed by enoyl-[acyl-carrier protein] reductase I: bcf_06125. Alternatively: Butyryl-[acp] + NADP+ <=> But-2-enoyl-[acyl-carrier protein] + NADPH + H+ (R04430, EC 1.3.1.10). Catalysed by enoyl-[acyl-carrier protein] reductase I: bcf_06125.
Step 5: Butyryl-[acp] + Malonyl-[acyl-carrier protein] => 3-Oxohexanoyl-[acp]. Butyryl-[acp] + Malonyl-[acyl-carrier protein] <=> 3-Oxohexanoyl-[acp] + CO2 + Acyl-carrier protein (R04952, EC 2.3.1.179). Catalysed by 3-oxoacyl-[acyl-carrier-protein] synthase II: bcf_05905.
Step 6: 3-Oxohexanoyl-[acp] => (3R)-3-Hydroxyhexanoyl-[acyl-carrier protein]. (3R)-3-Hydroxyhexanoyl-[acyl-carrier protein] + NADP+ <=> 3-Oxohexanoyl-[acp] + NADPH + H+ (R04953, EC 1.1.1.100). Catalysed by 3-oxoacyl-[acyl-carrier protein] reductase: bcf_01040, bcf_09050, bcf_16525, bcf_17620, bcf_18785, bcf_19125, bcf_23190.
Step 7: (3R)-3-Hydroxyhexanoyl-[acyl-carrier protein] => trans-Hex-2-enoyl-[acp]. (3R)-3-Hydroxyhexanoyl-[acyl-carrier protein] <=> trans-Hex-2-enoyl-[acp] + H2O (R04954, EC 4.2.1.59). Catalysed by 3-hydroxyacyl-[acyl-carrier-protein] dehydratase: bcf_14175, bcf_26470.
Step 8: trans-Hex-2-enoyl-[acp] => Hexanoyl-[acp]. Hexanoyl-[acp] + NAD+ <=> trans-Hex-2-enoyl-[acp] + NADH + H+ (R04955, EC 1.3.1.9). Catalysed by enoyl-[acyl-carrier protein] reductase I: bcf_06125. Alternatively: Hexanoyl-[acp] + NADP+ <=> trans-Hex-2-enoyl-[acp] + NADPH + H+ (R04956, EC 1.3.1.10). Catalysed by enoyl-[acyl-carrier protein] reductase I: bcf_06125.
Step 9: Hexanoyl-[acp] + Malonyl-[acyl-carrier protein] => 3-Oxooctanoyl-[acp]. Hexanoyl-[acp] + Malonyl-[acyl-carrier protein] <=> 3-Oxooctanoyl-[acp] + CO2 + Acyl-carrier protein (R04957, EC 2.3.1.179). Catalysed by 3-oxoacyl-[acyl-carrier-protein] synthase II: bcf_05905.
Step 10: 3-Oxooctanoyl-[acp] => (3R)-3-Hydroxyoctanoyl-[acyl-carrier protein]. (3R)-3-Hydroxyoctanoyl-[acyl-carrier protein] + NADP+ <=> 3-Oxooctanoyl-[acp] + NADPH + H+ (R04536, EC 1.1.1.100). Catalysed by 3-oxoacyl-[acyl-carrier protein] reductase: bcf_01040, bcf_09050, bcf_16525, bcf_17620, bcf_18785, bcf_19125, bcf_23190.
Step 11: (3R)-3-Hydroxyoctanoyl-[acyl-carrier protein] => trans-Oct-2-enoyl-[acp]. (3R)-3-Hydroxyoctanoyl-[acyl-carrier protein] <=> trans-Oct-2-enoyl-[acp] + H2O (R04537, EC 4.2.1.59). Catalysed by 3-hydroxyacyl-[acyl-carrier-protein] dehydratase: bcf_14175, bcf_26470.
Step 12: trans-Oct-2-enoyl-[acp] => Octanoyl-[acp]. Octanoyl-[acp] + NAD+ <=> trans-Oct-2-enoyl-[acp] + NADH + H+ (R04958, EC 1.3.1.9). Catalysed by enoyl-[acyl-carrier protein] reductase I: bcf_06125. Alternatively: Octanoyl-[acp] + NADP+ <=> trans-Oct-2-enoyl-[acp] + NADPH + H+ (R04959, EC 1.3.1.10). Catalysed by enoyl-[acyl-carrier protein] reductase I: bcf_06125.
Step 13: Octanoyl-[acp] + Malonyl-[acyl-carrier protein] => 3-Oxodecanoyl-[acp]. Octanoyl-[acp] + Malonyl-[acyl-carrier protein] <=> 3-Oxodecanoyl-[acp] + CO2 + Acyl-carrier protein (R04960, EC 2.3.1.179). Catalysed by 3-oxoacyl-[acyl-carrier-protein] synthase II: bcf_05905.
Step 14: 3-Oxodecanoyl-[acp] => (3R)-3-Hydroxydecanoyl-[acyl-carrier protein]. (3R)-3-Hydroxydecanoyl-[acyl-carrier protein] + NADP+ <=> 3-Oxodecanoyl-[acp] + NADPH (R04534, EC 1.1.1.100). Catalysed by 3-oxoacyl-[acyl-carrier protein] reductase: bcf_01040, bcf_09050, bcf_16525, bcf_17620, bcf_18785, bcf_19125, bcf_23190.
Step 15: (3R)-3-Hydroxydecanoyl-[acyl-carrier protein] => trans-Dec-2-enoyl-[acp]. (3R)-3-Hydroxydecanoyl-[acyl-carrier protein] <=> trans-Dec-2-enoyl-[acp] + H2O (R04535, EC 4.2.1.59). Catalysed by 3-hydroxyacyl-[acyl-carrier-protein] dehydratase: bcf_14175, bcf_26470.
Step 16: trans-Dec-2-enoyl-[acp] => Decanoyl-[acp]. Decanoyl-[acp] + NAD+ <=> trans-Dec-2-enoyl-[acp] + NADH + H+ (R04961, EC 1.3.1.9). Catalysed by enoyl-[acyl-carrier protein] reductase I: bcf_06125. Alternatively: Decanoyl-[acp] + NADP+ <=> trans-Dec-2-enoyl-[acp] + NADPH + H+ (R04962, EC 1.3.1.10). Catalysed by enoyl-[acyl-carrier protein] reductase I: bcf_06125.
Step 17: Decanoyl-[acp] + Malonyl-[acyl-carrier protein] => 3-Oxododecanoyl-[acp]. Decanoyl-[acp] + Malonyl-[acyl-carrier protein] <=> 3-Oxododecanoyl-[acp] + CO2 + Acyl-carrier protein (R04963, EC 2.3.1.179). Catalysed by 3-oxoacyl-[acyl-carrier-protein] synthase II: bcf_05905.
Step 18: 3-Oxododecanoyl-[acp] => (3R)-3-Hydroxydodecanoyl-[acyl-carrier protein]. (3R)-3-Hydroxydodecanoyl-[acyl-carrier protein] + NADP+ <=> 3-Oxododecanoyl-[acp] + NADPH + H+ (R04964, EC 1.1.1.100). Catalysed by 3-oxoacyl-[acyl-carrier protein] reductase: bcf_01040, bcf_09050, bcf_16525, bcf_17620, bcf_18785, bcf_19125, bcf_23190.
Step 19: (3R)-3-Hydroxydodecanoyl-[acyl-carrier protein] => trans-Dodec-2-enoyl-[acp]. (3R)-3-Hydroxydodecanoyl-[acyl-carrier protein] <=> trans-Dodec-2-enoyl-[acp] + H2O (R04965, EC 4.2.1.59). Catalysed by 3-hydroxyacyl-[acyl-carrier-protein] dehydratase: bcf_14175, bcf_26470.
Step 20: trans-Dodec-2-enoyl-[acp] => Dodecanoyl-[acyl-carrier protein]. Dodecanoyl-[acyl-carrier protein] + NAD+ <=> trans-Dodec-2-enoyl-[acp] + NADH + H+ (R04724, EC 1.3.1.9). Catalysed by enoyl-[acyl-carrier protein] reductase I: bcf_06125. Alternatively: Dodecanoyl-[acyl-carrier protein] + NADP+ <=> trans-Dodec-2-enoyl-[acp] + NADPH + H+ (R04725, EC 1.3.1.10). Catalysed by enoyl-[acyl-carrier protein] reductase I: bcf_06125.
Step 21: Dodecanoyl-[acyl-carrier protein] + Malonyl-[acyl-carrier protein] => 3-Oxotetradecanoyl-[acp]. Dodecanoyl-[acyl-carrier protein] + Malonyl-[acyl-carrier protein] <=> 3-Oxotetradecanoyl-[acp] + CO2 + Acyl-carrier protein (R04726, EC 2.3.1.179). Catalysed by 3-oxoacyl-[acyl-carrier-protein] synthase II: bcf_05905.
Step 22: 3-Oxotetradecanoyl-[acp] => (3R)-3-Hydroxytetradecanoyl-[acyl-carrier protein]. (3R)-3-Hydroxytetradecanoyl-[acyl-carrier protein] + NADP+ <=> 3-Oxotetradecanoyl-[acp] + NADPH + H+ (R04566, EC 1.1.1.100). Catalysed by 3-oxoacyl-[acyl-carrier protein] reductase: bcf_01040, bcf_09050, bcf_16525, bcf_17620, bcf_18785, bcf_19125, bcf_23190.
Step 23: (3R)-3-Hydroxytetradecanoyl-[acyl-carrier protein] => trans-Tetradec-2-enoyl-[acp]. (3R)-3-Hydroxytetradecanoyl-[acyl-carrier protein] <=> trans-Tetradec-2-enoyl-[acp] + H2O (R04568, EC 4.2.1.59). Catalysed by 3-hydroxyacyl-[acyl-carrier-protein] dehydratase: bcf_14175, bcf_26470.
Step 24: trans-Tetradec-2-enoyl-[acp] => Tetradecanoyl-[acp]. Tetradecanoyl-[acp] + NAD+ <=> trans-Tetradec-2-enoyl-[acp] + NADH + H+ (R04966, EC 1.3.1.9). Catalysed by enoyl-[acyl-carrier protein] reductase I: bcf_06125. Alternatively: Tetradecanoyl-[acp] + NADP+ <=> trans-Tetradec-2-enoyl-[acp] + NADPH + H+ (R04967, EC 1.3.1.10). Catalysed by enoyl-[acyl-carrier protein] reductase I: bcf_06125.
Step 25: Tetradecanoyl-[acp] + Malonyl-[acyl-carrier protein] => 3-Oxohexadecanoyl-[acp]. Tetradecanoyl-[acp] + Malonyl-[acyl-carrier protein] <=> 3-Oxohexadecanoyl-[acp] + CO2 + Acyl-carrier protein (R04968, EC 2.3.1.179). Catalysed by 3-oxoacyl-[acyl-carrier-protein] synthase II: bcf_05905.
Step 26: 3-Oxohexadecanoyl-[acp] => (3R)-3-Hydroxypalmitoyl-[acyl-carrier protein]. (3R)-3-Hydroxypalmitoyl-[acyl-carrier protein] + NADP+ <=> 3-Oxohexadecanoyl-[acp] + NADPH + H+ (R04543, EC 1.1.1.100). Catalysed by 3-oxoacyl-[acyl-carrier protein] reductase: bcf_01040, bcf_09050, bcf_16525, bcf_17620, bcf_18785, bcf_19125, bcf_23190.
Step 27: (3R)-3-Hydroxypalmitoyl-[acyl-carrier protein] => trans-Hexadec-2-enoyl-[acp]. (3R)-3-Hydroxypalmitoyl-[acyl-carrier protein] <=> trans-Hexadec-2-enoyl-[acp] + H2O (R04544, EC 4.2.1.59). Catalysed by 3-hydroxyacyl-[acyl-carrier-protein] dehydratase: bcf_14175, bcf_26470.
Step 28: trans-Hexadec-2-enoyl-[acp] => Hexadecanoyl-[acp]. Hexadecanoyl-[acp] + NAD+ <=> trans-Hexadec-2-enoyl-[acp] + NADH + H+ (R04969, EC 1.3.1.9). Catalysed by enoyl-[acyl-carrier protein] reductase I: bcf_06125. Alternatively: Hexadecanoyl-[acp] + NADP+ <=> trans-Hexadec-2-enoyl-[acp] + NADPH + H+ (R04970, EC 1.3.1.10). Catalysed by enoyl-[acyl-carrier protein] reductase I: bcf_06125.

## beta-Oxidation (module M00087, partly present)
Step 1: Palmitoyl-CoA => trans-Hexadec-2-enoyl-CoA. Reaction R01279. No gene is listed for this step.
Step 2: trans-Hexadec-2-enoyl-CoA <=> (S)-3-Hydroxyhexadecanoyl-CoA. (S)-3-Hydroxyhexadecanoyl-CoA <=> trans-Hexadec-2-enoyl-CoA + H2O (R04738, EC 4.2.1.17). Catalysed by enoyl-CoA hydratase: bcf_22640.
Step 3: (S)-3-Hydroxyhexadecanoyl-CoA <=> 3-Oxopalmitoyl-CoA. (S)-3-Hydroxyhexadecanoyl-CoA + NAD+ <=> 3-Oxopalmitoyl-CoA + NADH + H+ (R04737, EC 1.1.1.35). Catalysed by 3-hydroxyacyl-CoA dehydrogenase: bcf_25130.
Step 4: 3-Oxopalmitoyl-CoA <=> Tetradecanoyl-CoA + Acetyl-CoA. Tetradecanoyl-CoA + Acetyl-CoA <=> CoA + 3-Oxopalmitoyl-CoA (R03991, EC 2.3.1.16). Catalysed by acetyl-CoA acyltransferase: bcf_25125.
Step 5: Tetradecanoyl-CoA => trans-Tetradec-2-enoyl-CoA. Reaction R03990. No gene is listed for this step.
Step 6: trans-Tetradec-2-enoyl-CoA <=> (S)-3-Hydroxytetradecanoyl-CoA. (S)-3-Hydroxytetradecanoyl-CoA <=> trans-Tetradec-2-enoyl-CoA + H2O (R04740, EC 4.2.1.17). Catalysed by enoyl-CoA hydratase: bcf_22640.
Step 7: (S)-3-Hydroxytetradecanoyl-CoA <=> 3-Oxotetradecanoyl-CoA. (S)-3-Hydroxytetradecanoyl-CoA + NAD+ <=> 3-Oxotetradecanoyl-CoA + NADH (R04739, EC 1.1.1.35). Catalysed by 3-hydroxyacyl-CoA dehydrogenase: bcf_25130.
Step 8: 3-Oxotetradecanoyl-CoA <=> Lauroyl-CoA + Acetyl-CoA. Lauroyl-CoA + Acetyl-CoA <=> CoA + 3-Oxotetradecanoyl-CoA (R03858, EC 2.3.1.16). Catalysed by acetyl-CoA acyltransferase: bcf_25125.
Step 9: Lauroyl-CoA => 2-trans-Dodecenoyl-CoA. Reaction R03857. No gene is listed for this step.
Step 10: 2-trans-Dodecenoyl-CoA <=> (S)-3-Hydroxydodecanoyl-CoA. (S)-3-Hydroxydodecanoyl-CoA <=> 2-trans-Dodecenoyl-CoA + H2O (R04170, EC 4.2.1.17). Catalysed by enoyl-CoA hydratase: bcf_22640.
Step 11: (S)-3-Hydroxydodecanoyl-CoA <=> 3-Oxododecanoyl-CoA. (S)-3-Hydroxydodecanoyl-CoA + NAD+ <=> 3-Oxododecanoyl-CoA + NADH + H+ (R04741, EC 1.1.1.35). Catalysed by 3-hydroxyacyl-CoA dehydrogenase: bcf_25130.
Step 12: 3-Oxododecanoyl-CoA <=> Decanoyl-CoA + Acetyl-CoA. Decanoyl-CoA + Acetyl-CoA <=> CoA + 3-Oxododecanoyl-CoA (R04742, EC 2.3.1.16). Catalysed by acetyl-CoA acyltransferase: bcf_25125.
Step 13: Decanoyl-CoA => trans-Dec-2-enoyl-CoA. Reaction R04754. No gene is listed for this step.
Step 14: trans-Dec-2-enoyl-CoA <=> (S)-Hydroxydecanoyl-CoA. (S)-Hydroxydecanoyl-CoA <=> trans-Dec-2-enoyl-CoA + H2O (R04744, EC 4.2.1.17). Catalysed by enoyl-CoA hydratase: bcf_22640.
Step 15: (S)-Hydroxydecanoyl-CoA <=> 3-Oxodecanoyl-CoA. (S)-Hydroxydecanoyl-CoA + NAD+ <=> 3-Oxodecanoyl-CoA + NADH + H+ (R04743, EC 1.1.1.35). Catalysed by 3-hydroxyacyl-CoA dehydrogenase: bcf_25130.
Step 16: 3-Oxodecanoyl-CoA <=> Octanoyl-CoA + Acetyl-CoA. Octanoyl-CoA + Acetyl-CoA <=> CoA + 3-Oxodecanoyl-CoA (R03778, EC 2.3.1.16). Catalysed by acetyl-CoA acyltransferase: bcf_25125.
Step 17: Octanoyl-CoA => trans-Oct-2-enoyl-CoA. Reaction R03777. No gene is listed for this step.
Step 18: trans-Oct-2-enoyl-CoA <=> (S)-3-Hydroxyoctanoyl-CoA. (S)-3-Hydroxyoctanoyl-CoA <=> trans-Oct-2-enoyl-CoA + H2O (R04746, EC 4.2.1.17). Catalysed by enoyl-CoA hydratase: bcf_22640.
Step 19: (S)-3-Hydroxyoctanoyl-CoA <=> 3-Oxooctanoyl-CoA. (S)-3-Hydroxyoctanoyl-CoA + NAD+ <=> 3-Oxooctanoyl-CoA + NADH + H+ (R04745, EC 1.1.1.35). Catalysed by 3-hydroxyacyl-CoA dehydrogenase: bcf_25130.
Step 20: 3-Oxooctanoyl-CoA <=> Hexanoyl-CoA + Acetyl-CoA. Hexanoyl-CoA + Acetyl-CoA <=> CoA + 3-Oxooctanoyl-CoA (R04747, EC 2.3.1.16). Catalysed by acetyl-CoA acyltransferase: bcf_25125.
Step 21: Hexanoyl-CoA => trans-Hex-2-enoyl-CoA. Hexanoyl-CoA + FAD <=> trans-Hex-2-enoyl-CoA + FADH2 (R04751, EC 1.3.8.1). Catalysed by butyryl-CoA dehydrogenase: bcf_26815.
Step 22: trans-Hex-2-enoyl-CoA <=> (S)-Hydroxyhexanoyl-CoA. Reaction R04749. No gene is listed for this step.
Step 23: (S)-Hydroxyhexanoyl-CoA <=> 3-Oxohexanoyl-CoA. (S)-Hydroxyhexanoyl-CoA + NAD+ <=> 3-Oxohexanoyl-CoA + NADH + H+ (R04748, EC 1.1.1.35). Catalysed by 3-hydroxyacyl-CoA dehydrogenase: bcf_25130.
Step 24: 3-Oxohexanoyl-CoA <=> Butanoyl-CoA + Acetyl-CoA. Acetyl-CoA + Butanoyl-CoA <=> CoA + 3-Oxohexanoyl-CoA (R01177, EC 2.3.1.16, 2.3.1.9). Catalysed by acetyl-CoA C-acetyltransferase: bcf_17995, bcf_20010, bcf_26830; acetyl-CoA acyltransferase: bcf_25125.
Step 25: Butanoyl-CoA <=> Crotonoyl-CoA. Butanoyl-CoA + FAD <=> FADH2 + Crotonoyl-CoA (R01175, EC 1.3.8.1). Catalysed by butyryl-CoA dehydrogenase: bcf_26815.
Step 26: Crotonoyl-CoA <=> (S)-3-Hydroxybutanoyl-CoA. (S)-3-Hydroxybutanoyl-CoA <=> Crotonoyl-CoA + H2O (R03026, EC 4.2.1.17). Catalysed by enoyl-CoA hydratase: bcf_22640.
Step 27: (S)-3-Hydroxybutanoyl-CoA <=> Acetoacetyl-CoA. (S)-3-Hydroxybutanoyl-CoA + NAD+ <=> Acetoacetyl-CoA + NADH + H+ (R01975, EC 1.1.1.35). Catalysed by 3-hydroxyacyl-CoA dehydrogenase: bcf_25130.
Step 28: Acetoacetyl-CoA <=> Acetyl-CoA. 2 Acetyl-CoA <=> CoA + Acetoacetyl-CoA (R00238, EC 2.3.1.16, 2.3.1.9). Catalysed by acetyl-CoA C-acetyltransferase: bcf_17995, bcf_20010, bcf_26830; acetyl-CoA acyltransferase: bcf_25125.

## Fatty acid biosynthesis, initiation (module M00082, partly present)
Step 1: Acetyl-CoA => Malonyl-CoA. ATP + Acetyl-CoA + HCO3- <=> ADP + Orthophosphate + Malonyl-CoA (R00742, EC 6.4.1.2). Catalysed by acetyl-CoA carboxylase, biotin carboxylase subunit: bcf_12755, bcf_20795; acetyl-CoA carboxylase carboxyl transferase subunit alpha: bcf_23040; acetyl-CoA carboxylase carboxyl transferase subunit beta: bcf_23045.
Step 2: Malonyl-CoA => Malonyl-[acyl-carrier protein]. Malonyl-CoA + Acyl-carrier protein <=> CoA + Malonyl-[acyl-carrier protein] (R01626, EC 2.3.1.39). Catalysed by [acyl-carrier-protein] S-malonyltransferase: bcf_19130.
Step 3: From the substrate of step 1: Acetyl-CoA => Acetyl-[acyl-carrier protein]. Reaction R01624. No gene is listed for this step.
Step 4: Acetyl-[acyl-carrier protein] + Malonyl-[acyl-carrier protein] => Acetoacetyl-[acp]. Reaction R04355 (bcf_05905), as in step 1 of module M00083.
Alternative to steps 3-4: Acetyl-CoA + Malonyl-[acyl-carrier protein] => Acetoacetyl-[acp]. Acetyl-CoA + Malonyl-[acyl-carrier protein] <=> Acetoacetyl-[acp] + CoA + CO2 (R10707, EC 2.3.1.180). Catalysed by 3-oxoacyl-[acyl-carrier-protein] synthase III: bcf_05900, bcf_08950, bcf_09510, bcf_15790.

## Further reactions
Hexadecanoic acid => Palmitoyl-CoA. ATP + Hexadecanoic acid + CoA <=> AMP + Palmitoyl-CoA + Diphosphate (R01280, EC 6.2.1.3). Catalysed by long-chain-fatty-acid---CoA ligase: bcf_05510, bcf_22650.
Hexadecanoyl-[acp] => 3-Oxostearoyl-[acp]. Hexadecanoyl-[acp] + Malonyl-[acyl-carrier protein] <=> 3-Oxostearoyl-[acp] + Acyl-carrier protein + CO2 (R07762, EC 2.3.1.179). Catalysed by 3-oxoacyl-[acyl-carrier-protein] synthase II: bcf_05905.
3-Oxostearoyl-[acp] => (3R)-3-Hydroxyoctadecanoyl-[acyl-carrier protein]. 3-Oxostearoyl-[acp] + NADPH + H+ <=> (3R)-3-Hydroxyoctadecanoyl-[acyl-carrier protein] + NADP+ (R07763, EC 1.1.1.100). Catalysed by 3-oxoacyl-[acyl-carrier protein] reductase: bcf_01040, bcf_09050, bcf_16525, bcf_17620, bcf_18785, bcf_19125, bcf_23190.
(3R)-3-Hydroxyoctadecanoyl-[acyl-carrier protein] => (2E)-Octadecenoyl-[acp]. (3R)-3-Hydroxyoctadecanoyl-[acyl-carrier protein] <=> (2E)-Octadecenoyl-[acp] + H2O (R07764, EC 2.3.1.-, 4.2.1.-). Catalysed by 3-hydroxyacyl-[acyl-carrier-protein] dehydratase: bcf_14175, bcf_26470.
(2E)-Octadecenoyl-[acp] => Octadecanoyl-[acyl-carrier protein]. (2E)-Octadecenoyl-[acp] + NADH + H+ <=> Octadecanoyl-[acyl-carrier protein] + NAD+ (R07765, EC 1.3.1.9). Catalysed by enoyl-[acyl-carrier protein] reductase I: bcf_06125.

## Modules complete in this genome
beta-Oxidation, acyl-CoA synthesis (M00086)
Fatty acid biosynthesis, elongation (M00083)
